Pathway: Microbial metabolism in diverse environments - Labrenzia sp. CP4 (part 3 of 3)
KEGG pathway lap01120
Organism: Labrenzia sp. CP4 (Prokaryotes > Bacteria > Alphaproteobacteria > Labrenzia)
Projected from a reference pathway through KEGG orthologs, so not all of it need apply to this organism.
Only part of this genome's gene assignments is listed here.

Further reactions:
Ethanol <=> Acetaldehyde. Ethanol + NAD+ <=> Acetaldehyde + NADH + H+ (R00754, EC 1.1.1.1). Catalysed by S-(hydroxymethyl)glutathione dehydrogenase / alcohol dehydrogenase: ACP90_15955.
D-Fructose 1-phosphate <=> Glycerone phosphate. D-Fructose 1-phosphate <=> Glycerone phosphate + D-Glyceraldehyde (R02568, EC 4.1.2.13). Catalysed by fructose-bisphosphate aldolase, class II: ACP90_04760.
D-Glucose 1-phosphate <=> alpha-D-Glucose. D-Glucose 1-phosphate + H2O <=> alpha-D-Glucose + Orthophosphate (R00947, EC 3.1.3.10). Catalysed by glucose-1-phosphatase: ACP90_23005.
alpha-D-Glucose <=> beta-D-Glucose (R01602, EC 5.1.3.3). Catalysed by aldose 1-epimerase: ACP90_24200, ACP90_24410.
beta-D-Glucose <=> D-Glucono-1,5-lactone. beta-D-Glucose + NAD+ <=> D-Glucono-1,5-lactone + NADH + H+ (R01520, EC 1.1.1.47). Catalysed by glucose 1-dehydrogenase: ACP90_04675.
beta-D-Glucose <=> D-Glucono-1,5-lactone. beta-D-Glucose + NADP+ <=> D-Glucono-1,5-lactone + NADPH + H+ (R01521, EC 1.1.1.47). Catalysed by glucose 1-dehydrogenase: ACP90_04675.
beta-D-Glucose <=> beta-D-Glucose 6-phosphate. ATP + beta-D-Glucose <=> ADP + beta-D-Glucose 6-phosphate (R01600, EC 2.7.1.2). Catalysed by glucokinase: ACP90_24520, ACP90_27105.
alpha-D-Glucose <=> alpha-D-Glucose 6-phosphate. ATP + alpha-D-Glucose <=> ADP + alpha-D-Glucose 6-phosphate (R01786, EC 2.7.1.2). Catalysed by glucokinase: ACP90_24520, ACP90_27105.
D-Glucose 1-phosphate <=> alpha-D-Glucose 6-phosphate (R00959, EC 5.4.2.2). Catalysed by phosphomannomutase / phosphoglucomutase: ACP90_24415.
myo-Inositol <=> 2,4,6/3,5-Pentahydroxycyclohexanone. myo-Inositol + NAD+ <=> 2,4,6/3,5-Pentahydroxycyclohexanone + NADH + H+ (R01183, EC 1.1.1.18). Catalysed by myo-inositol 2-dehydrogenase / D-chiro-inositol 1-dehydrogenase: ACP90_05430.
2,4,6/3,5-Pentahydroxycyclohexanone <=> 3D-3,5/4-Trihydroxycyclohexane-1,2-dione. 2,4,6/3,5-Pentahydroxycyclohexanone <=> 3D-3,5/4-Trihydroxycyclohexane-1,2-dione + H2O (R02782, EC 4.2.1.44). Catalysed by inosose dehydratase: ACP90_05395.
3D-3,5/4-Trihydroxycyclohexane-1,2-dione <=> 5-Deoxy-D-glucuronate. 3D-3,5/4-Trihydroxycyclohexane-1,2-dione + H2O <=> 5-Deoxy-D-glucuronate (R08603, EC 3.7.1.22). Catalysed by 3D-(3,5/4)-trihydroxycyclohexane-1,2-dione acylhydrolase (decyclizing): ACP90_05400.
5-Deoxy-D-glucuronate <=> 2-Deoxy-5-keto-D-gluconic acid (R08503, EC 5.3.1.30). Catalysed by 5-deoxy-glucuronate isomerase: ACP90_05390.
2-Deoxy-5-keto-D-gluconic acid <=> 2-Deoxy-5-keto-D-gluconic acid 6-phosphate. 2-Deoxy-5-keto-D-gluconic acid + ATP <=> 2-Deoxy-5-keto-D-gluconic acid 6-phosphate + ADP (R05661, EC 2.7.1.92). Catalysed by 5-dehydro-2-deoxygluconokinase: ACP90_05405.
Benzoyl phosphate <=> Benzoate. Benzoyl phosphate + H2O <=> Benzoate + Orthophosphate (R01421, EC 3.6.1.7). Catalysed by acylphosphatase: ACP90_12940.
D-Glucuronate <=> D-Fructuronate (R01482, EC 5.3.1.12). Catalysed by glucuronate isomerase: ACP90_06635.
Pyridoxamine <=> Pyridoxal. Pyridoxamine + H2O + Oxygen <=> Pyridoxal + Ammonia + Hydrogen peroxide (R01710, EC 1.4.3.5). Catalysed by pyridoxamine 5'-phosphate oxidase: ACP90_22000.
Pyridoxine <=> Pyridoxal. Pyridoxine + Oxygen <=> Pyridoxal + Hydrogen peroxide (R01711, EC 1.4.3.5). Catalysed by pyridoxamine 5'-phosphate oxidase: ACP90_22000.
L-Homoserine <=> O-Phospho-L-homoserine. ATP + L-Homoserine <=> ADP + O-Phospho-L-homoserine (R01771, EC 2.7.1.39). Catalysed by homoserine kinase type II: ACP90_22900.
O-Phospho-L-homoserine <=> L-Threonine. O-Phospho-L-homoserine + H2O <=> L-Threonine + Orthophosphate (R01466, EC 4.2.3.1). Catalysed by threonine synthase: ACP90_22930.
L-Threonine <=> Glycine. L-Threonine <=> Glycine + Acetaldehyde (R00751, EC 4.1.2.48). Catalysed by threonine aldolase: ACP90_04500.
L-Homoserine <=> L-Aspartate 4-semialdehyde. L-Homoserine + NAD+ <=> L-Aspartate 4-semialdehyde + NADH + H+ (R01773, EC 1.1.1.3). Catalysed by homoserine dehydrogenase: ACP90_16030.
L-Homoserine <=> L-Aspartate 4-semialdehyde. L-Homoserine + NADP+ <=> L-Aspartate 4-semialdehyde + NADPH + H+ (R01775, EC 1.1.1.3). Catalysed by homoserine dehydrogenase: ACP90_16030.
L-Homoserine <=> O-Succinyl-L-homoserine. Succinyl-CoA + L-Homoserine <=> CoA + O-Succinyl-L-homoserine (R01777, EC 2.3.1.46). Catalysed by homoserine O-acetyltransferase/O-succinyltransferase: metX (ACP90_01450).
L-Rhamnose <=> L-Rhamnulose (R02437, EC 5.3.1.14). Catalysed by L-rhamnose isomerase / sugar isomerase: ACP90_11040.
2,4-Diketo-3-deoxy-L-fuconate <=> (S)-Lactate. 2,4-Diketo-3-deoxy-L-fuconate + H2O <=> (S)-Lactate + Pyruvate (R10691, EC 3.7.1.26). Catalysed by 2,4-didehydro-3-deoxy-L-rhamnonate hydrolase: ACP90_18710.
D-Mannonate <=> D-Fructuronate. D-Mannonate + NAD+ <=> D-Fructuronate + NADH + H+ (R02454, EC 1.1.1.57). Catalysed by fructuronate reductase: ACP90_03860, ACP90_06600.
4-Hydroxyphenylacetate <=> 3,4-Dihydroxyphenylacetate. 4-Hydroxyphenylacetate + Oxygen + NADH + H+ <=> 3,4-Dihydroxyphenylacetate + NAD+ + H2O (R02698, EC 1.14.14.9). Catalysed by 4-hydroxyphenylacetate 3-monooxygenase: ACP90_16480.
N-Succinyl-LL-2,6-diaminoheptanedioate <=> LL-2,6-Diaminoheptanedioate. N-Succinyl-LL-2,6-diaminoheptanedioate + H2O <=> Succinate + LL-2,6-Diaminoheptanedioate (R02734, EC 3.5.1.18). Catalysed by succinyl-diaminopimelate desuccinylase: ACP90_18665, ACP90_24250.
LL-2,6-Diaminoheptanedioate <=> meso-2,6-Diaminoheptanedioate (R02735, EC 5.1.1.7). Catalysed by diaminopimelate epimerase: ACP90_01400.
meso-2,6-Diaminoheptanedioate <=> L-Lysine. meso-2,6-Diaminoheptanedioate <=> L-Lysine + CO2 (R00451, EC 4.1.1.20). Catalysed by diaminopimelate decarboxylase: ACP90_01170.
4-Hydroxy-3-methoxy-benzaldehyde <=> Vanillate. 4-Hydroxy-3-methoxy-benzaldehyde + NAD+ + H2O <=> Vanillate + NADH + H+ (R05699, EC 1.2.1.67). Catalysed by vanillin dehydrogenase: ACP90_21045.
L-Fuculose 1-phosphate <=> (S)-Lactaldehyde + Glycerone phosphate. L-Fuculose 1-phosphate <=> Glycerone phosphate + (S)-Lactaldehyde (R02262, EC 4.1.2.17). Catalysed by L-fuculose-phosphate aldolase: ACP90_02800, ACP90_16630.
2-Carboxy-2,5-dihydro-5-oxofuran-2-acetate <=> 3-Carboxy-cis,cis-muconate (R03307, EC 5.5.1.2). Catalysed by 3-carboxy-cis,cis-muconate cycloisomerase: ACP90_27145.
2-Carboxy-2,5-dihydro-5-oxofuran-2-acetate <=> 2-Oxo-2,3-dihydrofuran-5-acetate. 2-Carboxy-2,5-dihydro-5-oxofuran-2-acetate <=> 2-Oxo-2,3-dihydrofuran-5-acetate + CO2 (R03470, EC 4.1.1.44). Catalysed by 4-carboxymuconolactone decarboxylase: ACP90_07885, ACP90_25925, ACP90_27125.
3-Hydroxy-3-(4-methylpent-3-en-1-yl)glutaryl-CoA <=> 7-Methyl-3-oxo-6-octenoyl-CoA. 3-Hydroxy-3-(4-methylpent-3-en-1-yl)glutaryl-CoA <=> 7-Methyl-3-oxo-6-octenoyl-CoA + Acetate (R08090, EC 4.1.3.4). Catalysed by hydroxymethylglutaryl-CoA lyase: ACP90_03085.
(2E)-5-Methylhexa-2,4-dienoyl-CoA <=> 3-Hydroxy-5-methylhex-4-enoyl-CoA. (2E)-5-Methylhexa-2,4-dienoyl-CoA + H2O <=> 3-Hydroxy-5-methylhex-4-enoyl-CoA (R08093, EC 4.2.1.17). Catalysed by enoyl-CoA hydratase: ACP90_26290; 3-hydroxyacyl-CoA dehydrogenase / enoyl-CoA hydratase / 3-hydroxybutyryl-CoA epimerase: ACP90_21660.
3-Hydroxy-5-methylhex-4-enoyl-CoA <=> 5-Methyl-3-oxo-4-hexenoyl-CoA. 3-Hydroxy-5-methylhex-4-enoyl-CoA + NAD+ <=> 5-Methyl-3-oxo-4-hexenoyl-CoA + NADH + H+ (R08094, EC 1.1.1.35). Catalysed by 3-hydroxyacyl-CoA dehydrogenase / enoyl-CoA hydratase / 3-hydroxybutyryl-CoA epimerase: ACP90_21660.
4-Hydroxyphenylglyoxylate <=> 4-Hydroxybenzaldehyde. 4-Hydroxyphenylglyoxylate <=> 4-Hydroxybenzaldehyde + CO2 (R02672, EC 4.1.1.7). Catalysed by benzoylformate decarboxylase: ACP90_16760.
O-Phospho-L-serine <=> 3-Phosphonooxypyruvate. O-Phospho-L-serine + 2-Oxoglutarate <=> 3-Phosphonooxypyruvate + L-Glutamate (R04173, EC 2.6.1.52). Catalysed by phosphoserine aminotransferase: ACP90_04915.
2,3,4,5-Tetrahydrodipicolinate <=> (2S,4S)-4-Hydroxy-2,3,4,5-tetrahydrodipicolinate. 2,3,4,5-Tetrahydrodipicolinate + NAD+ + H2O <=> (2S,4S)-4-Hydroxy-2,3,4,5-tetrahydrodipicolinate + NADH + H+ (R04198, EC 1.17.1.8). Catalysed by 4-hydroxy-tetrahydrodipicolinate reductase: ACP90_26090.
2,3,4,5-Tetrahydrodipicolinate <=> (2S,4S)-4-Hydroxy-2,3,4,5-tetrahydrodipicolinate. 2,3,4,5-Tetrahydrodipicolinate + NADP+ + H2O <=> (2S,4S)-4-Hydroxy-2,3,4,5-tetrahydrodipicolinate + NADPH + H+ (R04199, EC 1.17.1.8). Catalysed by 4-hydroxy-tetrahydrodipicolinate reductase: ACP90_26090.
Protoanemonin <=> cis-Acetylacrylate. Protoanemonin + H2O <=> cis-Acetylacrylate (R05510, EC 3.1.1.45). Catalysed by carboxymethylenebutenolidase: ACP90_22210.
2,3,4,5-Tetrahydrodipicolinate <=> N-Succinyl-2-L-amino-6-oxoheptanedioate. Succinyl-CoA + 2,3,4,5-Tetrahydrodipicolinate + H2O <=> CoA + N-Succinyl-2-L-amino-6-oxoheptanedioate (R04365, EC 2.3.1.117). Catalysed by 2,3,4,5-tetrahydropyridine-2,6-dicarboxylate N-succinyltransferase: ACP90_24240.
N-Succinyl-LL-2,6-diaminoheptanedioate <=> N-Succinyl-2-L-amino-6-oxoheptanedioate. N-Succinyl-LL-2,6-diaminoheptanedioate + 2-Oxoglutarate <=> N-Succinyl-2-L-amino-6-oxoheptanedioate + L-Glutamate (R04475, EC 2.6.1.17). Catalysed by acetylornithine/N-succinyldiaminopimelate aminotransferase: ACP90_21925; N-succinyldiaminopimelate aminotransferase: ACP90_01900, ACP90_11560.
(1E,3E)-4-Hydroxybuta-1,3-diene-1,2,4-tricarboxylate <=> (1E)-4-Oxobut-1-ene-1,2,4-tricarboxylate. (1E)-4-Oxobut-1-ene-1,2,4-tricarboxylate <=> (1E,3E)-4-Hydroxybuta-1,3-diene-1,2,4-tricarboxylate (R07839, EC 5.3.2.8). Catalysed by 4-oxalomesaconate tautomerase: ACP90_08350.
cis-4-Carboxymethylenebut-2-en-4-olide <=> 2-Maleylacetate. cis-4-Carboxymethylenebut-2-en-4-olide + H2O <=> 2-Maleylacetate (R03893, EC 3.1.1.45). Catalysed by carboxymethylenebutenolidase: ACP90_22210.
Chloroacetaldehyde <=> Chloroacetic acid. Chloroacetaldehyde + NAD+ + H2O <=> Chloroacetic acid + NADH + H+ (R05286, EC 1.2.1.3). Catalysed by aldehyde dehydrogenase (NAD+): ACP90_03620, ACP90_11100, ACP90_18640, ACP90_22070.
Chloroacetic acid <=> Glycolate. Chloroacetic acid + H2O <=> Glycolate + Hydrochloric acid (R05287, EC 3.8.1.2, 3.8.1.3). Catalysed by 2-haloacid dehalogenase: ACP90_11705, ACP90_20535; haloacetate dehalogenase: ACP90_23065.
trans-3-Chloro-2-propene-1-ol <=> trans-3-Chloroallyl aldehyde. trans-3-Chloro-2-propene-1-ol + NAD+ <=> trans-3-Chloroallyl aldehyde + NADH + H+ (R05233, EC 1.1.1.1). Catalysed by S-(hydroxymethyl)glutathione dehydrogenase / alcohol dehydrogenase: ACP90_15955.
trans-3-Chloroallyl aldehyde <=> trans-3-Chloroacrylic acid. trans-3-Chloroallyl aldehyde + H2O <=> trans-3-Chloroacrylic acid + 2 H+ (R05237, EC 1.2.1.3). Catalysed by aldehyde dehydrogenase (NAD+): ACP90_03620, ACP90_11100, ACP90_18640, ACP90_22070.
cis-3-Chloro-2-propene-1-ol <=> cis-3-Chloroallyl aldehyde. cis-3-Chloro-2-propene-1-ol + NAD+ <=> cis-3-Chloroallyl aldehyde + NADH + H+ (R05234, EC 1.1.1.1). Catalysed by S-(hydroxymethyl)glutathione dehydrogenase / alcohol dehydrogenase: ACP90_15955.
cis-3-Chloroallyl aldehyde <=> cis-3-Chloroacrylic acid. cis-3-Chloroallyl aldehyde + H2O <=> cis-3-Chloroacrylic acid + 2 H+ (R05238, EC 1.2.1.3). Catalysed by aldehyde dehydrogenase (NAD+): ACP90_03620, ACP90_11100, ACP90_18640, ACP90_22070.
Fluorene <=> Fluoren-9-ol. Fluorene + Oxygen + NADH + H+ <=> Fluoren-9-ol + NAD+ + H2O (R05422, EC 1.14.12.12, 1.14.12.-). Catalysed by naphthalene 1,2-dioxygenase ferredoxin reductase component: ACP90_27015.
Fluorene <=> (+)-(3S,4R)-cis-3,4-Dihydroxy-3,4-dihydrofluorene. Fluorene + Oxygen + NADH + H+ <=> (+)-(3S,4R)-cis-3,4-Dihydroxy-3,4-dihydrofluorene + NAD+ (R05423, EC 1.14.12.12). Catalysed by naphthalene 1,2-dioxygenase ferredoxin reductase component: ACP90_27015.
Ethylbenzene <=> Styrene. Ethylbenzene <=> Styrene + 2 H+ (R05424, EC 1.14.12.12). Catalysed by naphthalene 1,2-dioxygenase ferredoxin reductase component: ACP90_27015.
Ethylbenzene <=> (S)-1-Phenylethanol. Ethylbenzene + Oxygen + NADH + H+ <=> (S)-1-Phenylethanol + NAD+ + H2O (R05425, EC 1.14.12.12). Catalysed by naphthalene 1,2-dioxygenase ferredoxin reductase component: ACP90_27015.
Acetophenone <=> 2-Hydroxyacetophenone. 2 Acetophenone + Oxygen <=> 2 2-Hydroxyacetophenone (R05427, EC 1.14.12.12). Catalysed by naphthalene 1,2-dioxygenase ferredoxin reductase component: ACP90_27015.
(S)-1-Phenylethanol <=> Acetophenone. (S)-1-Phenylethanol + Oxygen + NADH + H+ <=> Acetophenone + NAD+ + 2 H2O (R05426, EC 1.14.12.12). Catalysed by naphthalene 1,2-dioxygenase ferredoxin reductase component: ACP90_27015.
3-(3-Hydroxyphenyl)propanoic acid <=> 3-(2,3-Dihydroxyphenyl)propanoate. 3-(3-Hydroxyphenyl)propanoic acid + Oxygen + NADH + H+ <=> 3-(2,3-Dihydroxyphenyl)propanoate + H2O + NAD+ (R06786, EC 1.14.13.127). Catalysed by 3-(3-hydroxy-phenyl)propionate hydroxylase: ACP90_19245, ACP90_19785, ACP90_22385.
Phenylpropanoate <=> cis-3-(Carboxy-ethyl)-3,5-cyclo-hexadiene-1,2-diol. Phenylpropanoate + Oxygen + NADH + H+ <=> cis-3-(Carboxy-ethyl)-3,5-cyclo-hexadiene-1,2-diol + NAD+ (R06782, EC 1.14.12.19). Catalysed by 3-phenylpropionate/trans-cinnamate dioxygenase ferredoxin reductase component: ACP90_03360.
4-Chlorocatechol <=> 3-Chloro-cis,cis-muconate. 4-Chlorocatechol + Oxygen <=> 3-Chloro-cis,cis-muconate (R04258, EC 1.13.11.1). Catalysed by catechol 1,2-dioxygenase: ACP90_03970.
Lactoyl-CoA <=> (S)-Lactate. Lactoyl-CoA + Acetate <=> (S)-Lactate + Acetyl-CoA (R05508, EC 2.8.3.1). Catalysed by propionate CoA-transferase: ACP90_03195.
cis-2-Chloro-4-carboxymethylenebut-2-en-1,4-olide <=> 2-Chloromaleylacetate. cis-2-Chloro-4-carboxymethylenebut-2-en-1,4-olide + H2O <=> 2-Chloromaleylacetate (R05511, EC 3.1.1.45). Catalysed by carboxymethylenebutenolidase: ACP90_22210.
trans-4-Carboxymethylenebut-2-en-4-olide <=> 2-Maleylacetate. trans-4-Carboxymethylenebut-2-en-4-olide + H2O <=> 2-Maleylacetate (R06838, EC 3.1.1.45). Catalysed by carboxymethylenebutenolidase: ACP90_22210.
1-Carboxybiuret <=> Urea-1,3-dicarboxylate. 1-Carboxybiuret + H2O <=> Urea-1,3-dicarboxylate + Ammonia (R12333, EC 3.5.1.131). Catalysed by 1-carboxybiuret hydrolase: ACP90_12380.
Urea-1-carboxylate <=> CO2. Urea-1-carboxylate + H2O <=> 2 CO2 + 2 Ammonia (R00005, EC 3.5.1.54). Catalysed by allophanate hydrolase: ACP90_13810.
Biuret <=> Urea-1-carboxylate. Biuret + H2O <=> Urea-1-carboxylate + Ammonia (R05563, EC 3.5.1.84). Catalysed by biuret amidohydrolase: ACP90_10565.
D-Mannonate <=> 2-Dehydro-3-deoxy-D-gluconate. D-Mannonate <=> 2-Dehydro-3-deoxy-D-gluconate + H2O (R05606, EC 4.2.1.8). Catalysed by mannonate dehydratase: ACP90_03895, ACP90_06595.
Ferulate <=> Feruloyl-CoA. Ferulate + CoA + ATP <=> Feruloyl-CoA + Products of ATP breakdown (R05744, EC 6.2.1.34). Catalysed by trans-feruloyl-CoA synthase: ACP90_06335.
2,5-Dichloro-carboxymethylenebut-2-en-4-olide <=> 2,5-Dichloro-4-oxohex-2-enedioate. 2,5-Dichloro-carboxymethylenebut-2-en-4-olide + H2O <=> 2,5-Dichloro-4-oxohex-2-enedioate (R06835, EC 3.1.1.45). Catalysed by carboxymethylenebutenolidase: ACP90_22210.
1-Methylnaphthalene <=> cis-1,2-Dihydroxy-1,2-dihydro-8-methylnaphthalene. 1-Methylnaphthalene + Oxygen + NADH + H+ <=> cis-1,2-Dihydroxy-1,2-dihydro-8-methylnaphthalene + NAD+ (R06909, EC 1.14.12.12). Catalysed by naphthalene 1,2-dioxygenase ferredoxin reductase component: ACP90_27015.
1-Hydroxymethylnaphthalene <=> 1-Naphthaldehyde. 1-Hydroxymethylnaphthalene + NAD+ <=> 1-Naphthaldehyde + NADH + H+ (R06917, EC 1.1.1.1). Catalysed by S-(hydroxymethyl)glutathione dehydrogenase / alcohol dehydrogenase: ACP90_15955.
(2-Naphthyl)methanol <=> 2-Naphthaldehyde. (2-Naphthyl)methanol + NAD+ <=> 2-Naphthaldehyde + NADH + H+ (R06927, EC 1.1.1.1). Catalysed by S-(hydroxymethyl)glutathione dehydrogenase / alcohol dehydrogenase: ACP90_15955.
(2-Naphthyl)methanol <=> cis-1,2-Dihydroxy-1,2-dihydro-7-hydroxymethylnaphthalene. (2-Naphthyl)methanol + Oxygen + NADH + H+ <=> cis-1,2-Dihydroxy-1,2-dihydro-7-hydroxymethylnaphthalene + NAD+ (R06930, EC 1.14.12.12). Catalysed by naphthalene 1,2-dioxygenase ferredoxin reductase component: ACP90_27015.
2-Methylnaphthalene <=> cis-1,2-Dihydroxy-1,2-dihydro-7-methylnaphthalene. 2-Methylnaphthalene + Oxygen + NADH + H+ <=> cis-1,2-Dihydroxy-1,2-dihydro-7-methylnaphthalene + NAD+ (R06937, EC 1.14.12.12). Catalysed by naphthalene 1,2-dioxygenase ferredoxin reductase component: ACP90_27015.
Phenylacetonitrile <=> 2-Phenylacetamide. Phenylacetonitrile + H2O <=> 2-Phenylacetamide (R07854, EC 4.2.1.84). Catalysed by nitrile hydratase subunit alpha: ACP90_19255; nitrile hydratase subunit beta: ACP90_19260.
Phenylacetonitrile <=> Phenylacetic acid. Phenylacetonitrile + 2 H2O <=> Phenylacetic acid + Ammonia (R07855, EC 3.5.5.1). Catalysed by nitrilase: ACP90_07520.
alpha-Oxo-benzeneacetic acid <=> Benzaldehyde. alpha-Oxo-benzeneacetic acid <=> Benzaldehyde + CO2 (R01764, EC 4.1.1.7). Catalysed by benzoylformate decarboxylase: ACP90_16760.
Anthracene <=> Anthracene-cis-1,2-dihydrodiol. Anthracene + Oxygen + NADH + H+ <=> Anthracene-cis-1,2-dihydrodiol + NAD+ (R07704, EC 1.14.12.12). Catalysed by naphthalene 1,2-dioxygenase ferredoxin reductase component: ACP90_27015.
Nitrobenzene <=> Catechol. Nitrobenzene + Oxygen + NADH + H+ <=> Catechol + Nitrite + NAD+ (R07706, EC 1.14.12.23). Catalysed by naphthalene 1,2-dioxygenase ferredoxin reductase component: ACP90_27015.
Bromoxynil <=> 3,5-Dibromo-4-hydroxybenzamide. Bromoxynil + H2O <=> 3,5-Dibromo-4-hydroxybenzamide (R07780, EC 4.2.1.84). Catalysed by nitrile hydratase subunit alpha: ACP90_19255; nitrile hydratase subunit beta: ACP90_19260.
3-Hydroxy-5-oxohexanoate <=> 3-Hydroxy-5-oxohexanoyl-CoA. 3-Hydroxy-5-oxohexanoate + Acetyl-CoA <=> 3-Hydroxy-5-oxohexanoyl-CoA + Acetate (R07832, EC 2.8.3.8). Catalysed by acetate CoA/acetoacetate CoA-transferase alpha subunit: ACP90_09215; acetate CoA/acetoacetate CoA-transferase beta subunit: ACP90_09210.
Benzonitrile <=> Benzoate. Benzonitrile + 2 H2O <=> Benzoate + Ammonia (R05591, EC 3.5.5.1). Catalysed by nitrilase: ACP90_07520.
Benzonitrile <=> Benzamide. Benzonitrile + H2O <=> Benzamide (R05596, EC 4.2.1.84). Catalysed by nitrile hydratase subunit alpha: ACP90_19255; nitrile hydratase subunit beta: ACP90_19260.
Trinitrotoluene <=> 4-Hydroxylamino-2,6-dinitrotoluene. Trinitrotoluene + 2 NADPH + 2 H+ <=> 4-Hydroxylamino-2,6-dinitrotoluene + 2 NADP+ + H2O (R08014, EC 1.-.-.-). Catalysed by N-ethylmaleimide reductase: ACP90_16715.
Trinitrotoluene <=> 4-Hydroxylamino-2,6-dinitrotoluene. Trinitrotoluene + 2 NADH + 2 H+ <=> 4-Hydroxylamino-2,6-dinitrotoluene + 2 NAD+ + H2O (R08017, EC 1.-.-.-). Catalysed by N-ethylmaleimide reductase: ACP90_16715.
Trinitrotoluene <=> 2-Hydroxylamino-4,6-dinitrotoluene. Trinitrotoluene + 2 NADH + 2 H+ <=> 2-Hydroxylamino-4,6-dinitrotoluene + 2 NAD+ + H2O (R08042, EC 1.-.-.-). Catalysed by N-ethylmaleimide reductase: ACP90_16715.
3-Fluorocatechol <=> 2-Fluoro-cis,cis-muconate. 3-Fluorocatechol + Oxygen <=> 2-Fluoro-cis,cis-muconate (R08114, EC 1.13.11.1). Catalysed by catechol 1,2-dioxygenase: ACP90_03970.
5-Fluoromuconolactone <=> 2-Maleylacetate. 5-Fluoromuconolactone + H2O <=> 2-Maleylacetate + Hydrofluoric acid (R08120, EC 3.1.1.45). Catalysed by carboxymethylenebutenolidase: ACP90_22210.
4-Fluorocatechol <=> 3-Fluoro-cis,cis-muconate. 4-Fluorocatechol + Oxygen <=> 3-Fluoro-cis,cis-muconate (R08115, EC 1.13.11.1). Catalysed by catechol 1,2-dioxygenase: ACP90_03970.
4-Fluoromuconolactone <=> 2-Maleylacetate. 4-Fluoromuconolactone + H2O <=> 2-Maleylacetate + Hydrofluoric acid (R08121, EC 3.1.1.45). Catalysed by carboxymethylenebutenolidase: ACP90_22210.
L-Fucose <=> L-Fucono-1,5-lactone. L-Fucose + NAD+ <=> L-Fucono-1,5-lactone + NADH + H+ (R08926, EC 1.1.1.122). Catalysed by D-threo-aldose 1-dehydrogenase: ACP90_18745.
2-Dehydro-3-deoxy-L-fuconate <=> 2,4-Diketo-3-deoxy-L-fuconate. 2-Dehydro-3-deoxy-L-fuconate + NAD+ <=> 2,4-Diketo-3-deoxy-L-fuconate + NADH + H+ (R10690, EC 1.1.1.434). Catalysed by 2-dehydro-3-deoxy-L-fuconate 4-dehydrogenase: ACP90_18730.
Tetrachlorocatechol <=> Tetrachloro-cis,cis-muconate. Tetrachlorocatechol + Oxygen <=> Tetrachloro-cis,cis-muconate (R09134, EC 1.13.11.1). Catalysed by catechol 1,2-dioxygenase: ACP90_03970.
2,3,5-Trichlorodienelactone <=> 2,3,5-Trichloromaleylacetate. 2,3,5-Trichlorodienelactone + H2O <=> 2,3,5-Trichloromaleylacetate (R09136, EC 3.1.1.45). Catalysed by carboxymethylenebutenolidase: ACP90_22210.
Benzo[a]pyrene <=> Benzo[a]pyrene-cis-9,10-dihydrodiol. Benzo[a]pyrene + Oxygen + NADH + H+ <=> Benzo[a]pyrene-cis-9,10-dihydrodiol + NAD+ (R09159, EC 1.14.12.12). Catalysed by naphthalene 1,2-dioxygenase ferredoxin reductase component: ACP90_27015.
3-Chloro-2-methyldienelactone <=> 3-Chloro-2-methylmaleylacetate. 3-Chloro-2-methyldienelactone + H2O <=> 3-Chloro-2-methylmaleylacetate (R09220, EC 3.1.1.45). Catalysed by carboxymethylenebutenolidase: ACP90_22210.
2-Chloro-5-methyl-cis-dienelactone <=> 2-Chloro-5-methylmaleylacetate. 2-Chloro-5-methyl-cis-dienelactone + H2O <=> 2-Chloro-5-methylmaleylacetate (R09222, EC 3.1.1.45). Catalysed by carboxymethylenebutenolidase: ACP90_22210.
2,4-Dinitrotoluene <=> 4-Methyl-5-nitrocatechol. 2,4-Dinitrotoluene + NADH + Oxygen + H+ <=> 4-Methyl-5-nitrocatechol + NAD+ + Nitrite (R09233, EC 1.14.12.24). Catalysed by naphthalene 1,2-dioxygenase ferredoxin reductase component: ACP90_27015.
D-erythro-3-Hydroxyaspartate <=> Glyoxylate + Glycine. D-erythro-3-Hydroxyaspartate <=> Glycine + Glyoxylate (R09718, EC 4.1.3.41). Catalysed by 3-hydroxy-D-aspartate aldolase: ACP90_23560.
1D-chiro-Inositol <=> 1-Keto-D-chiro-inositol. 1D-chiro-Inositol + NAD+ <=> 1-Keto-D-chiro-inositol + NADH + H+ (R09951, EC 1.1.1.369). Catalysed by myo-inositol 2-dehydrogenase / D-chiro-inositol 1-dehydrogenase: ACP90_05430.
(2R)-2-Hydroxy-4-(methylsulfanyl)butanoate <=> (2R)-4-(Dimethylsulfaniumyl)-2-hydroxybutanoate. S-Adenosyl-L-methionine + (2R)-2-Hydroxy-4-(methylsulfanyl)butanoate <=> S-Adenosyl-L-homocysteine + (2R)-4-(Dimethylsulfaniumyl)-2-hydroxybutanoate (R12666, EC 2.1.1.373). Catalysed by 2-hydroxy-4-(methylsulfanyl)butanoate S-methyltransferase: ACP90_07270.
2-Aminoethylphosphonate <=> Phosphonoacetaldehyde. 2-Aminoethylphosphonate + Oxygen + H2O <=> Phosphonoacetaldehyde + Ammonia + Hydrogen peroxide (R13389, EC 1.5.3.27). Catalysed by 2-(methylaminoethyl)phosphonate oxidase: ACP90_12370.

Other genes on the map:
ACP90_06610: 5-keto-4-deoxyuronate isomerase [K01815; EC 5.3.1.17]
ACP90_18750: ribose ABC transporter [K02431; EC 5.1.3.29]
prpB (ACP90_04030): 2-methylisocitrate lyase [K03417; EC 4.1.3.30]
ACP90_01855: cupin [K26933; EC 4.2.99.25]
ACP90_06615: cupin [K26933; EC 4.2.99.25]
ACP90_06225: hypothetical protein [K27848; EC 2.3.1.318]
ACP90_27140: 3-keto-5-aminohexanoate cleavage protein [K27848; EC 2.3.1.318]

Modules complete in this genome:
Pentose phosphate pathway, non-oxidative phase, fructose-6P => ribose-5P (M00007)
Assimilatory nitrate reduction, nitrate => ammonia (M00531)
Sulfur oxidation, SOX system, thiosulfate => sulfate (M00595)
CAM (Crassulacean acid metabolism), light (M00169)
